AGORA2 Salmonella enterica subsp enterica serovar Enteritidis str CDC 2010K 1445: Aminosugar metabolism
Organism: Salmonella enterica subsp enterica serovar Enteritidis str CDC 2010K 1445
16 reactions and 16 genes.

1. N-Acetylglucosamine Kinase, EC 2.7.1.59
   N-acetyl-D-glucosamine + ATP -> N-acetyl-D-glucosamine 6-phosphate(2-) + ADP + H+  (cytosol)

2. N-Acetylglucosamine-6-Phosphate Deacetylase, EC 3.5.1.25
   N-acetyl-D-glucosamine 6-phosphate(2-) + H2O -> Acetate + D-Glucosamine 6-phosphate  (cytosol)
   Genes: SEEE1445_RS23975

3. Glucosamine-6-Phosphate Deaminase, EC 3.5.99.6
   D-Glucosamine 6-phosphate + H2O -> D-Fructose 6-phosphate + Ammonium  (cytosol)
   Genes: SEEE1445_RS23980

4. Glutamine-Fructose-6-Phosphate Transaminase, EC 2.6.1.16
   D-Fructose 6-phosphate + L-glutamine -> D-Glucosamine 6-phosphate + L-glutamate  (cytosol)
   Genes: 886717.3.3009.peg or 886717.3.3415.peg

5. N-acetylmannosamine 6-phosphate epimerase, EC 5.1.3.9
   N-acetyl-D-mannosamine 6-phosphate(2-) <-> N-acetyl-D-glucosamine 6-phosphate(2-)  (cytosol)
   Genes: SEEE1445_RS43540 or SEEE1445_RS32290

6. N-Acetylneuraminate lyase, EC 4.1.3.3
   N-acetylneuraminate -> N-acetyl-D-mannosamine + Pyruvate  (cytosol)
   Genes: SEEE1445_RS32280

7. N-Acetyl-D-Mannosamine Kinase, EC 2.7.1.60
   N-acetyl-D-mannosamine + ATP -> N-acetyl-D-mannosamine 6-phosphate(2-) + ADP + H+  (cytosol)
   Genes: SEEE1445_RS32295

8. UDP-N-acetyl-D-glucosamine 2-epimerase (Hydrolysis), EC 3.2.1.183, 5.1.3.14, 5.1.3.7
   H2O + UDP-N-acetyl-alpha-D-glucosamine(2-) <-> N-acetyl-D-mannosamine + H+ + UDP  (cytosol)
   Genes: SEEE1445_RS24440

9. CDPglucose 4,6-hydro-lyase, EC 4.2.1.45
   CDPglucose -> CDP-4-dehydro-6-deoxy-D-glucose + H2O  (cytosol)
   Genes: SEEE1445_RS29055

10. Hexokinase (D-Glucosamine:ATP), EC 2.7.1.1, 2.7.1.8
   ATP + D-Glucosamine -> ADP + D-Glucosamine 6-phosphate + H+  (cytosol)

11. UDP-N-Acetylglucosamine Diphosphorylase, EC 2.7.7.23
   N-Acetyl-D-glucosamine 1-phosphate + H+ + UTP -> Diphosphate + UDP-N-acetyl-alpha-D-glucosamine(2-)  (cytosol)
   Genes: 886717.3.3008_5_4.peg

12. UDP-N-acetylglucosamine 2-epimerase, EC 5.1.3.14
   UDP-N-acetyl-alpha-D-glucosamine(2-) <-> UDP-N-acetyl-D-mannosamine  (cytosol)
   Genes: SEEE1445_RS24440

13. UDP-N-acetyl-D-mannosamine oxidoreductase, EC 1.1.1.336
   H2O + 2 NAD+ + UDP-N-acetyl-D-mannosamine -> 3 H+ + 2 NADH + UDP-N-acetyl-D-mannosaminouronate  (cytosol)
   Genes: SEEE1445_RS24445

14. UDP-N-Acetylglucosamine 4-Epimerase, EC 5.1.3.7
   UDP-N-acetyl-alpha-D-glucosamine(2-) <-> UDP-N-acetyl-D-galactosamine(2-)  (cytosol)
   Genes: SEEE1445_RS31355 or (SEEE1445_RS29045 or SEEE1445_RS31355)

15. UDP-N-acetylglucosamine acyltransferase, EC 2.3.1.129
   (R)-3-Hydroxytetradecanoyl-[acyl-carrier protein] + UDP-N-acetyl-alpha-D-glucosamine(2-) <-> acyl carrier protein + UDP-3-O-(3-hydroxytetradecanoyl)-N-acetylglucosamine  (cytosol)
   Genes: SEEE1445_RS39485

16. UDP-N-acetylglucosamine 1-carboxyvinyltransferase (EC 2.5.1.7)
   Phosphoenolpyruvate + UDP-N-acetyl-alpha-D-glucosamine(2-) <-> phosphate + UDP-N-acetyl-3-O-(1-carboxyvinyl)-D-glucosamine  (cytosol)
   Genes: SEEE1445_RS32445